A KEGG organism pathway
Organism: Sphingobium sp. SYK-6 (Prokaryotes > Bacteria > Alphaproteobacteria > Sphingobium)
Projected from a reference pathway through KEGG orthologs, so not all of it need apply to this organism.

## Reaction sequence 1
Step 1: Pyruvate + Thiamin diphosphate => 2-(alpha-Hydroxyethyl)thiamine diphosphate. Pyruvate + Thiamin diphosphate <=> 2-(alpha-Hydroxyethyl)thiamine diphosphate + CO2 (R00014, EC 1.2.4.1). Catalysed by pyruvate dehydrogenase E1 component subunit alpha: pdhA (SLG_18960), pdhA (SLG_24000); pyruvate dehydrogenase E1 component subunit beta: pdhB (SLG_18970), pdhB (SLG_23990); pyruvate dehydrogenase E1 component: SLG_11810.
Step 2: 2-(alpha-Hydroxyethyl)thiamine diphosphate + Enzyme N6-(lipoyl)lysine <=> [Dihydrolipoyllysine-residue acetyltransferase] S-acetyldihydrolipoyllysine + Thiamin diphosphate (R03270, EC 1.2.4.1). Catalysed by pyruvate dehydrogenase E1 component subunit alpha: pdhA; pyruvate dehydrogenase E1 component subunit beta: pdhB; pyruvate dehydrogenase E1 component: SLG_11810.
Step 3: [Dihydrolipoyllysine-residue acetyltransferase] S-acetyldihydrolipoyllysine => Acetyl-CoA + Enzyme N6-(dihydrolipoyl)lysine. Acetyl-CoA + Enzyme N6-(dihydrolipoyl)lysine <=> CoA + [Dihydrolipoyllysine-residue acetyltransferase] S-acetyldihydrolipoyllysine (R02569, EC 2.3.1.12). Catalysed by pyruvate dehydrogenase E2 component (dihydrolipoyllysine-residue acetyltransferase): SLG_18980, pdhC (SLG_36230).
- Alternative to steps 1-3: Pyruvate => Acetyl-CoA. Pyruvate + CoA + NAD+ <=> Acetyl-CoA + CO2 + NADH + H+ (R00209, EC 1.2.1.104). Catalysed by pyruvate dehydrogenase E1 component subunit alpha: pdhA; pyruvate dehydrogenase E1 component subunit beta: pdhB; pyruvate dehydrogenase E1 component: SLG_11810; dihydrolipoyl dehydrogenase: pdhD (SLG_00750), lpd (SLG_09680), pdhD (SLG_36250); pyruvate dehydrogenase E2 component (dihydrolipoyllysine-residue acetyltransferase): SLG_18980, pdhC.
Step 4: Enzyme N6-(dihydrolipoyl)lysine <=> Enzyme N6-(lipoyl)lysine. Enzyme N6-(dihydrolipoyl)lysine + NAD+ <=> Enzyme N6-(lipoyl)lysine + NADH + H+ (R07618, EC 1.8.1.4). Catalysed by dihydrolipoyl dehydrogenase: pdhD, lpd.

## Reaction sequence 2
Step 1: Octanoyl-[acp] => [Lipoyl-carrier protein E2]-N6-octanoyl-L-lysine. Octanoyl-[acp] + Lipoyl-carrier protein E2 <=> [Lipoyl-carrier protein E2]-N6-octanoyl-L-lysine + Acyl-carrier protein (R12427, EC 2.3.1.181). Catalysed by lipoyl(octanoyl) transferase: lipB (SLG_34320).
Step 2: [Lipoyl-carrier protein E2]-N6-octanoyl-L-lysine => Enzyme N6-(dihydrolipoyl)lysine. [Lipoyl-carrier protein E2]-N6-octanoyl-L-lysine + [Fe-S] cluster scaffold protein carrying a [4Fe-4S]2+ cluster + 2 S-Adenosyl-L-methionine + 2 Reduced [2Fe-2S] ferredoxin + 8 H+ <=> Enzyme N6-(dihydrolipoyl)lysine + [Fe-S] cluster scaffold protein + 2 Hydrogen sulfide + 4 Fe2+ + 2 L-Methionine + 2 5'-Deoxyadenosine + 2 Oxidized [2Fe-2S] ferredoxin (R12423, EC 2.8.1.8). Catalysed by lipoyl synthase: lipA (SLG_18030).
Step 3: From the substrate of step 1: Octanoyl-[acp] => [Glycine cleavage system H]-N6-octanoyl-L-lysine. Octanoyl-[acp] + Glycine cleavage system H <=> [Glycine cleavage system H]-N6-octanoyl-L-lysine + Acyl-carrier protein (R12428, EC 2.3.1.181). Catalysed by lipoyl(octanoyl) transferase: lipB.
Step 4: [Glycine cleavage system H]-N6-octanoyl-L-lysine => Dihydrolipoylprotein. [Glycine cleavage system H]-N6-octanoyl-L-lysine + [Fe-S] cluster scaffold protein carrying a [4Fe-4S]2+ cluster + 2 S-Adenosyl-L-methionine + 2 Reduced [2Fe-2S] ferredoxin + 8 H+ <=> Dihydrolipoylprotein + [Fe-S] cluster scaffold protein + 2 Hydrogen sulfide + 4 Fe2+ + 2 L-Methionine + 2 5'-Deoxyadenosine + 2 Oxidized [2Fe-2S] ferredoxin (R12424, EC 2.8.1.8). Catalysed by lipoyl synthase: lipA.

## Further reactions
- Dihydrolipoylprotein <=> Lipoylprotein. Dihydrolipoylprotein + NAD+ <=> Lipoylprotein + NADH + H+ (R03815, EC 1.8.1.4). Catalysed by dihydrolipoyl dehydrogenase: pdhD, lpd.
- Links Enzyme N6-(dihydrolipoyl)lysine + 2-Methylpropanoyl-CoA and [Dihydrolipoyllysine-residue (2-methylpropanoyl)transferase] S-(2-methylpropanoyl)dihydrolipoyllysine. 2-Methylpropanoyl-CoA + Enzyme N6-(dihydrolipoyl)lysine <=> CoA + [Dihydrolipoyllysine-residue (2-methylpropanoyl)transferase] S-(2-methylpropanoyl)dihydrolipoyllysine (R02662, EC 2.3.1.168). Catalysed by 2-oxoisovalerate dehydrogenase E2 component (dihydrolipoyl transacylase): bkdB (SLG_09670).
- Links Enzyme N6-(dihydrolipoyl)lysine + (S)-2-Methylbutanoyl-CoA and [Dihydrolipoyllysine-residue (2-methylpropanoyl)transferase] S-(2-methylbutanoyl)dihydrolipoyllysine. (S)-2-Methylbutanoyl-CoA + Enzyme N6-(dihydrolipoyl)lysine <=> CoA + [Dihydrolipoyllysine-residue (2-methylpropanoyl)transferase] S-(2-methylbutanoyl)dihydrolipoyllysine (R03174, EC 2.3.1.168). Catalysed by 2-oxoisovalerate dehydrogenase E2 component (dihydrolipoyl transacylase): bkdB.
- Links Enzyme N6-(dihydrolipoyl)lysine + 3-Methylbutanoyl-CoA and [Dihydrolipoyllysine-residue (2-methylpropanoyl)transferase] S-(3-methylbutanoyl)dihydrolipoyllysine. 3-Methylbutanoyl-CoA + Enzyme N6-(dihydrolipoyl)lysine <=> CoA + [Dihydrolipoyllysine-residue (2-methylpropanoyl)transferase] S-(3-methylbutanoyl)dihydrolipoyllysine (R04097, EC 2.3.1.168). Catalysed by 2-oxoisovalerate dehydrogenase E2 component (dihydrolipoyl transacylase): bkdB.
- 2-Oxoglutarate + Thiamin diphosphate => 3-Carboxy-1-hydroxypropyl-ThPP. 2-Oxoglutarate + Thiamin diphosphate <=> 3-Carboxy-1-hydroxypropyl-ThPP + CO2 (R00621, EC 1.2.4.2). Catalysed by 2-oxoglutarate dehydrogenase E1 component: sucA (SLG_00730).
- 3-Carboxy-1-hydroxypropyl-ThPP + Enzyme N6-(lipoyl)lysine <=> [Dihydrolipoyllysine-residue succinyltransferase] S-succinyldihydrolipoyllysine + Thiamin diphosphate (R03316, EC 1.2.4.2). Catalysed by 2-oxoglutarate dehydrogenase E1 component: sucA.
- Links Thiamin diphosphate + 3-Methyl-2-oxobutanoic acid and 2-Methyl-1-hydroxypropyl-ThPP. 3-Methyl-2-oxobutanoic acid + Thiamin diphosphate <=> 2-Methyl-1-hydroxypropyl-ThPP + CO2 (R07599, EC 1.2.4.4). Catalysed by 2-oxoisovalerate dehydrogenase E1 component subunit alpha: bkdA1 (SLG_09650); 2-oxoisovalerate dehydrogenase E1 component subunit beta: bkdA2 (SLG_09660).
- Links 2-Methyl-1-hydroxypropyl-ThPP + Enzyme N6-(lipoyl)lysine and Thiamin diphosphate + [Dihydrolipoyllysine-residue (2-methylpropanoyl)transferase] S-(2-methylpropanoyl)dihydrolipoyllysine. 2-Methyl-1-hydroxypropyl-ThPP + Enzyme N6-(lipoyl)lysine <=> [Dihydrolipoyllysine-residue (2-methylpropanoyl)transferase] S-(2-methylpropanoyl)dihydrolipoyllysine + Thiamin diphosphate (R07600, EC 1.2.4.4). Catalysed by 2-oxoisovalerate dehydrogenase E1 component subunit alpha: bkdA1; 2-oxoisovalerate dehydrogenase E1 component subunit beta: bkdA2.
- Links Thiamin diphosphate + 4-Methyl-2-oxopentanoate and 3-Methyl-1-hydroxybutyl-ThPP. 4-Methyl-2-oxopentanoate + Thiamin diphosphate <=> 3-Methyl-1-hydroxybutyl-ThPP + CO2 (R07601, EC 1.2.4.4). Catalysed by 2-oxoisovalerate dehydrogenase E1 component subunit alpha: bkdA1; 2-oxoisovalerate dehydrogenase E1 component subunit beta: bkdA2.
- Links 3-Methyl-1-hydroxybutyl-ThPP + Enzyme N6-(lipoyl)lysine and Thiamin diphosphate + [Dihydrolipoyllysine-residue (2-methylpropanoyl)transferase] S-(3-methylbutanoyl)dihydrolipoyllysine. 3-Methyl-1-hydroxybutyl-ThPP + Enzyme N6-(lipoyl)lysine <=> [Dihydrolipoyllysine-residue (2-methylpropanoyl)transferase] S-(3-methylbutanoyl)dihydrolipoyllysine + Thiamin diphosphate (R07602, EC 1.2.4.4). Catalysed by 2-oxoisovalerate dehydrogenase E1 component subunit alpha: bkdA1; 2-oxoisovalerate dehydrogenase E1 component subunit beta: bkdA2.
- Links Thiamin diphosphate + (S)-3-Methyl-2-oxopentanoic acid and 2-Methyl-1-hydroxybutyl-ThPP. (S)-3-Methyl-2-oxopentanoic acid + Thiamin diphosphate <=> 2-Methyl-1-hydroxybutyl-ThPP + CO2 (R07603, EC 1.2.4.4). Catalysed by 2-oxoisovalerate dehydrogenase E1 component subunit alpha: bkdA1; 2-oxoisovalerate dehydrogenase E1 component subunit beta: bkdA2.
- Links 2-Methyl-1-hydroxybutyl-ThPP + Enzyme N6-(lipoyl)lysine and Thiamin diphosphate + [Dihydrolipoyllysine-residue (2-methylpropanoyl)transferase] S-(2-methylbutanoyl)dihydrolipoyllysine. 2-Methyl-1-hydroxybutyl-ThPP + Enzyme N6-(lipoyl)lysine <=> [Dihydrolipoyllysine-residue (2-methylpropanoyl)transferase] S-(2-methylbutanoyl)dihydrolipoyllysine + Thiamin diphosphate (R07604, EC 1.2.4.4). Catalysed by 2-oxoisovalerate dehydrogenase E1 component subunit alpha: bkdA1; 2-oxoisovalerate dehydrogenase E1 component subunit beta: bkdA2.
- [Dihydrolipoyllysine-residue succinyltransferase] S-glutaryldihydrolipoyllysine => Enzyme N6-(dihydrolipoyl)lysine + Glutaryl-CoA. Glutaryl-CoA + Enzyme N6-(dihydrolipoyl)lysine <=> CoA + [Dihydrolipoyllysine-residue succinyltransferase] S-glutaryldihydrolipoyllysine (R02571, EC 2.3.1.61). Catalysed by 2-oxoglutarate dehydrogenase E2 component (dihydrolipoamide succinyltransferase): sucB (SLG_00740).
- [Dihydrolipoyllysine-residue succinyltransferase] S-succinyldihydrolipoyllysine => Succinyl-CoA + Enzyme N6-(dihydrolipoyl)lysine. Succinyl-CoA + Enzyme N6-(dihydrolipoyl)lysine <=> CoA + [Dihydrolipoyllysine-residue succinyltransferase] S-succinyldihydrolipoyllysine (R02570, EC 2.3.1.61). Catalysed by 2-oxoglutarate dehydrogenase E2 component (dihydrolipoamide succinyltransferase): sucB.

The pathway described above: Lipoic acid metabolism - Sphingobium sp. SYK-6
KEGG pathway ssy00785
Class: Metabolism > Metabolism of cofactors and vitamins

## Modules complete in this genome
- Pyruvate oxidation, pyruvate => acetyl-CoA (M00307)
- Lipoic acid biosynthesis, plants and bacteria, octanoyl-ACP => dihydrolipoyl-E2/H (M00881)
